One subsystem of AGORA2 Bacillus cereus MSX A1, a genome-scale metabolic model of Bacillus cereus MSX A1, version 2.01: 3 reactions and 34 genes.

- Glycodeoxycholic Acid + H2O => deoxycholic acid + Glycine + H+ in the extracellular space. Glycodeoxycholate hydrolysis by bile salt hydrolase (EC 3.5.1.24), encoded by WP_000753413.1 or II5_RS30655 or WP_000405798.1 or WP_000540670.1 or II5_RS05350 or WP_000403998.1 or WP_000875666.1 or II5_RS02420 or II5_RS01100 or WP_000748225.1 or WP_000540626.1 or II5_RS26465 or WP_000135287.1 or WP_000509860.1 or WP_000499488.1 or WP_000405781.1 or II5_RS07460 or WP_001240655.1 or II5_RS08835 or II5_RS20420 or II5_RS13800 or II5_RS05360 or WP_000726534.1 or II5_RS23045 or II5_RS12660 or II5_RS26665 or WP_000874053.1 or II5_RS20490 or WP_001181414.1 or WP_033794151.1 or WP_001166033.1 or II5_RS06890.
- 3alpha,7alpha,12alpha,24-Tetrahydroxy-5beta-cholestanoyl-CoA + NAD+ <=> 3alpha,7alpha,12alpha-trihydroxy-24-oxo-5beta-cholestan-26-oyl-CoA(4-) + H+ + NADH in the cytosol. rxn03289, encoded by WP_000486371.1 or II5_RS27545.
- H2O + Taurodeoxycholic acid => deoxycholic acid + Taurine in the extracellular space. Taurodeoxycholate hydrolysis by bile salt hydrolase (EC 3.5.1.24), encoded by II5_RS05350 or II5_RS02420 or WP_000403998.1 or WP_000875666.1 or II5_RS30655 or WP_000753413.1 or WP_000540670.1 or WP_000405798.1 or WP_000509860.1 or II5_RS26465 or WP_000135287.1 or II5_RS01100 or WP_000748225.1 or WP_000540626.1 or II5_RS20420 or II5_RS07460 or WP_001240655.1 or WP_000499488.1 or WP_000405781.1 or II5_RS08835 or WP_001181414.1 or WP_033794151.1 or WP_001166033.1 or II5_RS06890 or WP_000726534.1 or II5_RS23045 or II5_RS12660 or II5_RS13800 or II5_RS05360 or II5_RS20490 or WP_000874053.1 or II5_RS26665.

Genes: WP_000753413.1, II5_RS30655, WP_000405798.1, WP_000540670.1, II5_RS05350, WP_000403998.1, WP_000875666.1, II5_RS02420, II5_RS01100, WP_000748225.1, WP_000540626.1, II5_RS26465, WP_000135287.1, WP_000509860.1, WP_000499488.1, WP_000405781.1, II5_RS07460, WP_001240655.1, II5_RS08835, II5_RS20420, II5_RS13800, II5_RS05360, WP_000726534.1, II5_RS23045, II5_RS12660, II5_RS26665, WP_000874053.1, II5_RS20490, WP_001181414.1, WP_033794151.1, WP_001166033.1, II5_RS06890, WP_000486371.1, II5_RS27545

Subsystem: Bile acid metabolism